Metabolic pathways - Hymenobacter sp. DG25A (part 2 of 6)
KEGG pathway hye01100
Organism: Hymenobacter sp. DG25A (Prokaryotes > Bacteria > Bacteroidota > Hymenobacter)
Genes are placed on KEGG's reference pathway by orthology. The organism may not use every step.

[ADP-LDmanHep biosynthesis, sedoheptulose-7P => ADP-LDmanHep (module M00064, complete in this genome)]
2) D-glycero-beta-D-manno-Heptose 7-phosphate <=> D-glycero-beta-D-manno-Heptose 1,7-bisphosphate. ATP + D-glycero-beta-D-manno-Heptose 7-phosphate <=> ADP + D-glycero-beta-D-manno-Heptose 1,7-bisphosphate (R05646, EC 2.7.1.167). Catalysed by D-glycero-beta-D-manno-heptose-7-phosphate kinase: AM218_09750.
3) D-glycero-beta-D-manno-Heptose 1,7-bisphosphate <=> D-glycero-beta-D-manno-Heptose 1-phosphate. D-glycero-beta-D-manno-Heptose 1,7-bisphosphate + H2O <=> D-glycero-beta-D-manno-Heptose 1-phosphate + Orthophosphate (R05647, EC 3.1.3.82). Catalysed by D-glycero-D-manno-heptose 1,7-bisphosphate phosphatase: AM218_03275.
4) D-glycero-beta-D-manno-Heptose 1-phosphate <=> ADP-D-glycero-beta-D-manno-heptose. ATP + D-glycero-beta-D-manno-Heptose 1-phosphate <=> Diphosphate + ADP-D-glycero-beta-D-manno-heptose (R05644, EC 2.7.7.70). Catalysed by D-glycero-beta-D-manno-heptose 1-phosphate adenylyltransferase: AM218_13945.
5) ADP-D-glycero-beta-D-manno-heptose <=> ADP-L-glycero-beta-D-manno-heptose (R05176, EC 5.1.3.20). Catalysed by ADP-L-glycero-D-manno-heptose 6-epimerase: AM218_03115.

[Pentose phosphate pathway, non-oxidative phase, fructose-6P => ribose-5P (module M00007, complete in this genome)]
1) D-Fructose 6-phosphate + D-Glyceraldehyde 3-phosphate <=> D-Erythrose 4-phosphate + D-Xylulose 5-phosphate (R01067, EC 2.2.1.1). Catalysed by transketolase: AM218_04830, AM218_04845.
2) D-Erythrose 4-phosphate + D-Fructose 6-phosphate <=> Sedoheptulose 7-phosphate + D-Glyceraldehyde 3-phosphate. Sedoheptulose 7-phosphate + D-Glyceraldehyde 3-phosphate <=> D-Erythrose 4-phosphate + D-Fructose 6-phosphate (R08575, EC 2.2.1.2). Catalysed by transaldolase: AM218_07925.
3) Sedoheptulose 7-phosphate + D-Glyceraldehyde 3-phosphate <=> D-Ribose 5-phosphate + D-Xylulose 5-phosphate (R01641, EC 2.2.1.1). Catalysed by transketolase: AM218_04830, AM218_04845.
4) D-Xylulose 5-phosphate <=> D-Ribulose 5-phosphate. D-Ribulose 5-phosphate <=> D-Xylulose 5-phosphate (R01529, EC 5.1.3.1). Catalysed by ribulose-phosphate 3-epimerase: AM218_06285.
5) D-Ribulose 5-phosphate <=> D-Ribose 5-phosphate. D-Ribose 5-phosphate <=> D-Ribulose 5-phosphate (R01056, EC 5.3.1.6). Catalysed by ribose 5-phosphate isomerase B: AM218_14455.

[Coenzyme A biosynthesis, pantothenate => CoA (module M00120, complete in this genome)]
1) Pantothenate <=> D-4'-Phosphopantothenate. ATP + Pantothenate <=> ADP + D-4'-Phosphopantothenate (R03018, EC 2.7.1.33). Catalysed by type III pantothenate kinase: AM218_14065.
2) D-4'-Phosphopantothenate <=> (R)-4'-Phosphopantothenoyl-L-cysteine. CTP + D-4'-Phosphopantothenate + L-Cysteine <=> CMP + Diphosphate + (R)-4'-Phosphopantothenoyl-L-cysteine (R04231, EC 6.3.2.5). Catalysed by phosphopantothenoylcysteine decarboxylase / phosphopantothenate---cysteine ligase: AM218_10290.
3) (R)-4'-Phosphopantothenoyl-L-cysteine <=> Pantetheine 4'-phosphate. (R)-4'-Phosphopantothenoyl-L-cysteine <=> Pantetheine 4'-phosphate + CO2 (R03269, EC 4.1.1.36). Catalysed by phosphopantothenoylcysteine decarboxylase / phosphopantothenate---cysteine ligase: AM218_10290.
4) Pantetheine 4'-phosphate <=> Dephospho-CoA. ATP + Pantetheine 4'-phosphate <=> Diphosphate + Dephospho-CoA (R03035, EC 2.7.7.3). Catalysed by pantetheine-phosphate adenylyltransferase: AM218_03785.
5) Dephospho-CoA <=> CoA. ATP + Dephospho-CoA <=> ADP + CoA (R00130, EC 2.7.1.24). Catalysed by dephospho-CoA kinase: AM218_13780.

[Biotin biosynthesis, pimeloyl-ACP/CoA => biotin (module M00123, complete in this genome)]
1) Pimeloyl-[acyl-carrier protein] <=> 8-Amino-7-oxononanoate. Pimeloyl-[acyl-carrier protein] + L-Alanine <=> 8-Amino-7-oxononanoate + Acyl-carrier protein + CO2 (R10124, EC 2.3.1.47). Catalysed by 8-amino-7-oxononanoate synthase: AM218_03940.
2) New starting compound: Pimeloyl-CoA <=> 8-Amino-7-oxononanoate. Pimeloyl-CoA + L-Alanine <=> 8-Amino-7-oxononanoate + CoA + CO2 (R03210, EC 2.3.1.47). Catalysed by 8-amino-7-oxononanoate synthase: AM218_03940.
3) 8-Amino-7-oxononanoate <=> 7,8-Diaminononanoate. S-Adenosyl-L-methionine + 8-Amino-7-oxononanoate <=> S-Adenosyl-4-methylthio-2-oxobutanoate + 7,8-Diaminononanoate (R03231, EC 2.6.1.62). Catalysed by adenosylmethionine---8-amino-7-oxononanoate aminotransferase: AM218_03925.
4) 7,8-Diaminononanoate <=> Dethiobiotin. ATP + 7,8-Diaminononanoate + CO2 <=> ADP + Orthophosphate + Dethiobiotin (R03182, EC 6.3.3.3). Catalysed by dethiobiotin synthetase: AM218_03930.
5) Dethiobiotin <=> Biotin. Dethiobiotin + Sulfur donor + 2 S-Adenosyl-L-methionine + 2 e- + 2 H+ <=> Biotin + 2 L-Methionine + 2 5'-Deoxyadenosine (R01078, EC 2.8.1.6). Catalysed by biotin synthase: AM218_03950.

[Adenine ribonucleotide biosynthesis, IMP => ADP,ATP (module M00049, complete in this genome)]
1) IMP <=> N6-(1,2-Dicarboxyethyl)-AMP. GTP + IMP + L-Aspartate <=> GDP + Orthophosphate + N6-(1,2-Dicarboxyethyl)-AMP (R01135, EC 6.3.4.4). Catalysed by adenylosuccinate synthase: AM218_03190.
2) N6-(1,2-Dicarboxyethyl)-AMP <=> AMP. N6-(1,2-Dicarboxyethyl)-AMP <=> Fumarate + AMP (R01083, EC 4.3.2.2). Catalysed by adenylosuccinate lyase: AM218_03250.
3) AMP <=> ADP. ATP + AMP <=> 2 ADP (R00127, EC 2.7.4.3). Catalysed by adenylate kinase: AM218_10410.
4) ADP <=> ATP. ATP + NDP <=> ADP + Nucleoside triphosphate (R00331, EC 2.7.4.6). Catalysed by nucleoside-diphosphate kinase: AM218_11785.

[CMP-KDO biosynthesis, ribulose-5P => CMP-KDO (module M00063, complete in this genome)]
1) D-Ribulose 5-phosphate <=> D-Arabinose 5-phosphate. D-Arabinose 5-phosphate <=> D-Ribulose 5-phosphate (R01530, EC 5.3.1.13). Catalysed by arabinose-5-phosphate isomerase: AM218_01695.
2) D-Arabinose 5-phosphate <=> 3-Deoxy-D-manno-octulosonate 8-phosphate. 3-Deoxy-D-manno-octulosonate 8-phosphate + Orthophosphate <=> Phosphoenolpyruvate + D-Arabinose 5-phosphate + H2O (R03254, EC 2.5.1.55). Catalysed by 2-dehydro-3-deoxyphosphooctonate aldolase (KDO 8-P synthase): AM218_02825.
3) 3-Deoxy-D-manno-octulosonate 8-phosphate <=> 3-Deoxy-D-manno-octulosonate. 3-Deoxy-D-manno-octulosonate 8-phosphate + H2O <=> 3-Deoxy-D-manno-octulosonate + Orthophosphate (R03350, EC 3.1.3.45). Catalysed by 3-deoxy-D-manno-octulosonate 8-phosphate phosphatase (KDO 8-P phosphatase): AM218_11910.
4) 3-Deoxy-D-manno-octulosonate <=> CMP-3-deoxy-D-manno-octulosonate. CTP + 3-Deoxy-D-manno-octulosonate <=> Diphosphate + CMP-3-deoxy-D-manno-octulosonate (R03351, EC 2.7.7.38). Catalysed by 3-deoxy-manno-octulosonate cytidylyltransferase (CMP-KDO synthetase): AM218_05080.

[Glycine cleavage system (module M00621, complete in this genome)]
1) Glycine + Lipoylprotein <=> [Protein]-S8-aminomethyldihydrolipoyllysine + CO2 (R03425, EC 1.4.4.2). Catalysed by glycine cleavage system P protein (glycine dehydrogenase): AM218_15615.
2) [Protein]-S8-aminomethyldihydrolipoyllysine + Tetrahydrofolate <=> Dihydrolipoylprotein + 5,10-Methylenetetrahydrofolate + Ammonia (R04125, EC 2.1.2.10). Catalysed by glycine cleavage system T protein (aminomethyltransferase): AM218_02435.
3) Dihydrolipoylprotein <=> Lipoylprotein. Dihydrolipoylprotein + NAD+ <=> Lipoylprotein + NADH + H+ (R03815, EC 1.8.1.4). Catalysed by dihydrolipoyl dehydrogenase: AM218_09650, AM218_15815.
4) From the substrate of step 2: Glycine + Tetrahydrofolate <=> Ammonia + 5,10-Methylenetetrahydrofolate. Glycine + Tetrahydrofolate + NAD+ <=> 5,10-Methylenetetrahydrofolate + Ammonia + CO2 + NADH + H+ (R01221, EC 1.4.1.27). Catalysed by glycine cleavage system P protein (glycine dehydrogenase): AM218_15615; dihydrolipoyl dehydrogenase: AM218_09650, AM218_15815; glycine cleavage system T protein (aminomethyltransferase): AM218_02435; glycine cleavage system H protein: AM218_00215.

[Galactose degradation, Leloir pathway, galactose => alpha-D-glucose-1P (module M00632, complete in this genome)]
1) D-Galactose <=> alpha-D-Galactose (R10619, EC 5.1.3.3). Catalysed by aldose 1-epimerase: AM218_09200.
2) alpha-D-Galactose <=> alpha-D-Galactose 1-phosphate. ATP + alpha-D-Galactose <=> ADP + alpha-D-Galactose 1-phosphate (R01092, EC 2.7.1.6). Catalysed by galactokinase: AM218_09195.
3) alpha-D-Galactose 1-phosphate + UDP-glucose <=> UDP-alpha-D-galactose + D-Glucose 1-phosphate. UDP-glucose + alpha-D-Galactose 1-phosphate <=> D-Glucose 1-phosphate + UDP-alpha-D-galactose (R00955, EC 2.7.7.12). Catalysed by UDPglucose--hexose-1-phosphate uridylyltransferase: AM218_09190.
4) UDP-alpha-D-galactose <=> UDP-glucose. UDP-glucose <=> UDP-alpha-D-galactose (R00291, EC 5.1.3.2). Catalysed by UDP-glucose 4-epimerase: AM218_13625.

[Fatty acid biosynthesis, initiation (module M00082, complete in this genome)]
1) Acetyl-CoA <=> Malonyl-CoA. ATP + Acetyl-CoA + HCO3- <=> ADP + Orthophosphate + Malonyl-CoA (R00742, EC 6.4.1.2). Catalysed by acetyl-CoA carboxylase, biotin carboxylase subunit: AM218_05180, AM218_06395; acetyl-CoA carboxylase carboxyl transferase subunit alpha: AM218_05595; acetyl-CoA carboxylase carboxyl transferase subunit beta: AM218_01825; acetyl-CoA carboxylase biotin carboxyl carrier protein: AM218_05185.
2) Malonyl-CoA <=> Malonyl-[acyl-carrier protein]. Malonyl-CoA + Acyl-carrier protein <=> CoA + Malonyl-[acyl-carrier protein] (R01626, EC 2.3.1.39). Catalysed by [acyl-carrier-protein] S-malonyltransferase: AM218_09230.
3) From the substrate of step 1: Acetyl-CoA <=> Acetyl-[acyl-carrier protein]. Reaction R01624. No gene is listed for this step.
4) Acetyl-[acyl-carrier protein] + Malonyl-[acyl-carrier protein] <=> Acetoacetyl-[acp]. Reaction R04355 (AM218_10660), as in step 1 of module M00083.
* Alternative to steps 3-4: Acetyl-CoA + Malonyl-[acyl-carrier protein] <=> Acetoacetyl-[acp]. Acetyl-CoA + Malonyl-[acyl-carrier protein] <=> Acetoacetyl-[acp] + CoA + CO2 (R10707, EC 2.3.1.180). Catalysed by 3-oxoacyl-[acyl-carrier-protein] synthase III: AM218_01180, AM218_05195, AM218_06655, AM218_13110.

[dTDP-L-Rha biosynthesis, Glc-1P => dTDP-L-Rha (module M00793, complete in this genome)]
1) D-Glucose 1-phosphate <=> dTDP-glucose. dTTP + D-Glucose 1-phosphate <=> Diphosphate + dTDP-glucose (R02328, EC 2.7.7.24). Catalysed by glucose-1-phosphate thymidylyltransferase: AM218_00280, AM218_13005, AM218_13610.
2) dTDP-glucose <=> dTDP-4-oxo-6-deoxy-D-glucose. dTDP-glucose <=> dTDP-4-oxo-6-deoxy-D-glucose + H2O (R06513, EC 4.2.1.46). Catalysed by dTDP-glucose 4,6-dehydratase: AM218_10490, AM218_13620.
3) dTDP-4-oxo-6-deoxy-D-glucose <=> dTDP-4-dehydro-beta-L-rhamnose (R06514, EC 5.1.3.13). Catalysed by dTDP-4-dehydrorhamnose 3,5-epimerase: AM218_08650, AM218_16175.
4) dTDP-4-dehydro-beta-L-rhamnose <=> dTDP-L-rhamnose. dTDP-L-rhamnose + NADP+ <=> dTDP-4-dehydro-beta-L-rhamnose + NADPH + H+ (R02777, EC 1.1.1.133). Catalysed by dTDP-4-dehydrorhamnose reductase: AM218_01575, AM218_11010.

[Lipoic acid biosynthesis, plants and bacteria, octanoyl-ACP => dihydrolipoyl-E2/H (module M00881, complete in this genome)]
1) Octanoyl-[acp] <=> [Lipoyl-carrier protein E2]-N6-octanoyl-L-lysine. Octanoyl-[acp] + Lipoyl-carrier protein E2 <=> [Lipoyl-carrier protein E2]-N6-octanoyl-L-lysine + Acyl-carrier protein (R12427, EC 2.3.1.181). Catalysed by lipoyl(octanoyl) transferase: AM218_12880.
2) [Lipoyl-carrier protein E2]-N6-octanoyl-L-lysine <=> Enzyme N6-(dihydrolipoyl)lysine. [Lipoyl-carrier protein E2]-N6-octanoyl-L-lysine + [Fe-S] cluster scaffold protein carrying a [4Fe-4S]2+ cluster + 2 S-Adenosyl-L-methionine + 2 Reduced [2Fe-2S] ferredoxin + 8 H+ <=> Enzyme N6-(dihydrolipoyl)lysine + [Fe-S] cluster scaffold protein + 2 Hydrogen sulfide + 4 Fe2+ + 2 L-Methionine + 2 5'-Deoxyadenosine + 2 Oxidized [2Fe-2S] ferredoxin (R12423, EC 2.8.1.8). Catalysed by lipoyl synthase: AM218_15600.
3) From the substrate of step 1: Octanoyl-[acp] <=> [Glycine cleavage system H]-N6-octanoyl-L-lysine. Octanoyl-[acp] + Glycine cleavage system H <=> [Glycine cleavage system H]-N6-octanoyl-L-lysine + Acyl-carrier protein (R12428, EC 2.3.1.181). Catalysed by lipoyl(octanoyl) transferase: AM218_12880.
4) [Glycine cleavage system H]-N6-octanoyl-L-lysine <=> Dihydrolipoylprotein. [Glycine cleavage system H]-N6-octanoyl-L-lysine + [Fe-S] cluster scaffold protein carrying a [4Fe-4S]2+ cluster + 2 S-Adenosyl-L-methionine + 2 Reduced [2Fe-2S] ferredoxin + 8 H+ <=> Dihydrolipoylprotein + [Fe-S] cluster scaffold protein + 2 Hydrogen sulfide + 4 Fe2+ + 2 L-Methionine + 2 5'-Deoxyadenosine + 2 Oxidized [2Fe-2S] ferredoxin (R12424, EC 2.8.1.8). Catalysed by lipoyl synthase: AM218_15600.

[Proline metabolism (module M00972, complete in this genome)]
1) L-Ornithine <=> L-Glutamate 5-semialdehyde. L-Ornithine + 2-Oxoglutarate <=> L-Glutamate 5-semialdehyde + L-Glutamate (R00667, EC 2.6.1.13). Catalysed by ornithine--oxo-acid transaminase: rocD (AM218_15365).
2) L-Glutamate 5-semialdehyde <=> (S)-1-Pyrroline-5-carboxylate. L-Glutamate 5-semialdehyde <=> (S)-1-Pyrroline-5-carboxylate + H2O (R03314). Non-enzymatic.
3) (S)-1-Pyrroline-5-carboxylate <=> L-Proline. L-Proline + NAD+ <=> (S)-1-Pyrroline-5-carboxylate + NADH + H+ (R01248, EC 1.5.1.2). Catalysed by pyrroline-5-carboxylate reductase: AM218_06980. Alternatively: L-Proline + NADP+ <=> (S)-1-Pyrroline-5-carboxylate + NADPH + H+ (R01251, EC 1.5.1.2). Catalysed by pyrroline-5-carboxylate reductase: AM218_06980.
4) L-Proline <=> (S)-1-Pyrroline-5-carboxylate. L-Proline + Quinone <=> (S)-1-Pyrroline-5-carboxylate + Hydroquinone (R01253, EC 1.5.5.2). Catalysed by proline dehydrogenase: AM218_10170.

[Guanine ribonucleotide degradation, GMP => Urate (module M00959, complete in this genome)]
1) GMP <=> Guanosine. GMP + H2O <=> Guanosine + Orthophosphate (R01227, EC 3.1.3.5). Catalysed by 5'-nucleotidase: AM218_02275; 5'/3'-nucleotidase: AM218_06915.
2) Guanosine <=> Guanine. Guanosine + Orthophosphate <=> Guanine + alpha-D-Ribose 1-phosphate (R02147, EC 2.4.2.1). Catalysed by purine-nucleoside phosphorylase: AM218_09615.
3) Guanine <=> Xanthine. Guanine + H2O <=> Xanthine + Ammonia (R01676, EC 3.5.4.3). Catalysed by guanine deaminase: AM218_07765.
4) Xanthine <=> Urate. Xanthine + NAD+ + H2O <=> Urate + NADH + H+ (R02103, EC 1.17.1.4). Catalysed by xanthine dehydrogenase YagR molybdenum-binding subunit: AM218_04905, AM218_08385; xanthine dehydrogenase YagS FAD-binding subunit: AM218_04900, AM218_08390; xanthine dehydrogenase YagT iron-sulfur-binding subunit: AM218_04895, AM218_08395.

[UDP-GalNAcA biosynthesis, UDP-GlcNAc => UDP-GalNAcA (module M01036, complete in this genome)]
1) UDP-N-acetyl-alpha-D-glucosamine <=> UDP-N-acetyl-2-amino-2-deoxy-D-glucuronate. UDP-N-acetyl-alpha-D-glucosamine + 2 NAD+ + H2O <=> UDP-N-acetyl-2-amino-2-deoxy-D-glucuronate + 2 NADH + 2 H+ (R00421, EC 1.1.1.136). Catalysed by UDP-N-acetyl-D-glucosamine/UDP-N-acetyl-D-galactosamine dehydrogenase: AM218_13630.
2) UDP-N-acetyl-2-amino-2-deoxy-D-glucuronate <=> UDP-N-acetyl-D-galactosaminuronic acid (R08706, EC 5.1.3.45). Catalysed by UDP-N-acetylglucosamine/UDP-N-acetyl-alpha-D-glucosaminouronate 4-epimerase: AM218_13615.
3) From the substrate of step 1: UDP-N-acetyl-alpha-D-glucosamine <=> UDP-N-acetyl-D-galactosamine (R00418, EC 5.1.3.7). Catalysed by UDP-N-acetylglucosamine/UDP-N-acetyl-alpha-D-glucosaminouronate 4-epimerase: AM218_13615.
4) UDP-N-acetyl-D-galactosamine <=> UDP-N-acetyl-D-galactosaminuronic acid. UDP-N-acetyl-D-galactosamine + 2 NAD+ + H2O <=> UDP-N-acetyl-D-galactosaminuronic acid + 2 NADH + 2 H+ (R06894, EC 1.1.1.-). Catalysed by UDP-N-acetyl-D-glucosamine/UDP-N-acetyl-D-galactosamine dehydrogenase: AM218_13630.

[Astaxanthin biosynthesis, beta-carotene => astaxanthin (module M01044, complete in this genome)]
1) beta-Carotene <=> Echinenone. beta-Carotene + 2 Reduced acceptor + 2 Oxygen <=> Echinenone + 2 Acceptor + 3 H2O (R05345, EC 1.14.99.63). Catalysed by beta-carotene/zeaxanthin 4-ketolase: AM218_09395.
2) Echinenone <=> Canthaxanthin. Echinenone + 2 Reduced acceptor + 2 Oxygen <=> Canthaxanthin + 2 Acceptor + 3 H2O (R07563, EC 1.14.99.63). Catalysed by beta-carotene/zeaxanthin 4-ketolase: AM218_09395.
3) Canthaxanthin <=> Phoenicoxanthin. Canthaxanthin + 2 Reduced ferredoxin + H+ + Oxygen <=> Phoenicoxanthin + 2 Oxidized ferredoxin + H2O (R07568, EC 1.14.15.24). Catalysed by beta-carotene 3-hydroxylase: AM218_09430.
4) Phoenicoxanthin <=> Astaxanthin. Phoenicoxanthin + 2 Reduced ferredoxin + H+ + Oxygen <=> Astaxanthin + 2 Oxidized ferredoxin + H2O (R07572, EC 1.14.15.24). Catalysed by beta-carotene 3-hydroxylase: AM218_09430.

[dTDP-D-Fuc4NAc biosynthesis, Glc-1P => dTDP-D-Fuc4NAc (module M01025, complete in this genome)]
1) D-Glucose 1-phosphate <=> dTDP-glucose. Reaction R02328 (AM218_00280, AM218_13005, AM218_13610), as in step 1 of module M00793.
2) dTDP-glucose <=> dTDP-4-oxo-6-deoxy-D-glucose. Reaction R06513 (AM218_10490, AM218_13620), as in step 2 of module M00793.
3) dTDP-4-oxo-6-deoxy-D-glucose <=> dTDP-4-amino-4,6-dideoxy-D-galactose. dTDP-4-amino-4,6-dideoxy-D-galactose + 2-Oxoglutarate <=> dTDP-4-oxo-6-deoxy-D-glucose + L-Glutamate (R04438, EC 2.6.1.59). Catalysed by dTDP-4-amino-4,6-dideoxygalactose transaminase: AM218_06145.
4) dTDP-4-amino-4,6-dideoxy-D-galactose <=> dTDP-4-acetamido-4,6-dideoxy-alpha-D-galactose. Acetyl-CoA + dTDP-4-amino-4,6-dideoxy-D-galactose <=> CoA + dTDP-4-acetamido-4,6-dideoxy-alpha-D-galactose (R10142, EC 2.3.1.210). Catalysed by dTDP-4-amino-4,6-dideoxy-D-galactose acyltransferase: AM218_01705.

[Zeaxanthin biosynthesis, lycopene => beta-carotene => zeaxanthin (module M01045, complete in this genome)]
1) Lycopene <=> gamma-Carotene (R05341, EC 5.5.1.19). Catalysed by lycopene beta-cyclase: AM218_13330.
2) gamma-Carotene <=> beta-Carotene (R03824, EC 5.5.1.19). Catalysed by lycopene beta-cyclase: AM218_13330.
3) beta-Carotene => beta-Cryptoxanthin. beta-Carotene + 2 Reduced ferredoxin + H+ + Oxygen <=> beta-Cryptoxanthin + 2 Oxidized ferredoxin + H2O (R07558, EC 1.14.15.24). Catalysed by beta-carotene 3-hydroxylase: AM218_09430.
4) beta-Cryptoxanthin => Zeaxanthin. beta-Cryptoxanthin + 2 Reduced ferredoxin + H+ + Oxygen <=> Zeaxanthin + 2 Oxidized ferredoxin + H2O (R07559, EC 1.14.15.24). Catalysed by beta-carotene 3-hydroxylase: AM218_09430.

[Phosphatidylethanolamine (PE) biosynthesis, PA => PS => PE (module M00093, complete in this genome)]
1) Phosphatidate <=> CDP-diacylglycerol. CTP + Phosphatidate <=> Diphosphate + CDP-diacylglycerol (R01799, EC 2.7.7.41). Catalysed by phosphatidate cytidylyltransferase: AM218_13675.
2) CDP-diacylglycerol <=> Phosphatidylserine. CDP-diacylglycerol + L-Serine <=> CMP + Phosphatidylserine (R01800, EC 2.7.8.8). Catalysed by CDP-diacylglycerol---serine O-phosphatidyltransferase: AM218_11975.
3) Phosphatidylserine <=> Phosphatidylethanolamine. Phosphatidylserine <=> Phosphatidylethanolamine + CO2 (R02055, EC 4.1.1.65). Catalysed by phosphatidylserine decarboxylase: AM218_13665.

[GDP-Man biosynthesis, Fru-6P => GDP-Man (module M01000, complete in this genome)]
1) D-Fructose 6-phosphate <=> D-Mannose 6-phosphate. D-Mannose 6-phosphate <=> D-Fructose 6-phosphate (R00772, EC 5.3.1.8). Catalysed by glucose/mannose-6-phosphate isomerase: AM218_12885.
2) D-Mannose 6-phosphate <=> D-Mannose 1-phosphate (R01818, EC 5.4.2.8). Catalysed by phosphomannomutase: AM218_12435.
3) D-Mannose 1-phosphate <=> GDP-mannose. GTP + D-Mannose 1-phosphate <=> Diphosphate + GDP-mannose (R00885, EC 2.7.7.13). Catalysed by mannose-1-phosphate guanylyltransferase: AM218_01690.

[Cysteine biosynthesis, serine => cysteine (module M00021, complete in this genome)]
1) L-Serine <=> O-Acetyl-L-serine. L-Serine + Acetyl-CoA <=> O-Acetyl-L-serine + CoA (R00586, EC 2.3.1.30). Catalysed by serine O-acetyltransferase: AM218_10540.
2) O-Acetyl-L-serine + Hydrogen sulfide <=> L-Cysteine. O-Acetyl-L-serine + Hydrogen sulfide <=> L-Cysteine + Acetate (R00897, EC 2.5.1.47). Catalysed by cysteine synthase: AM218_10535.

[Cysteine biosynthesis, homocysteine + serine => cysteine (module M00338, complete in this genome)]
1) L-Serine + L-Homocysteine <=> L-Cystathionine. L-Serine + L-Homocysteine <=> L-Cystathionine + H2O (R01290, EC 4.2.1.22). Catalysed by cystathionine beta-synthase: AM218_11150.
2) L-Cystathionine <=> L-Cysteine. L-Cystathionine + H2O <=> L-Cysteine + Ammonia + 2-Oxobutanoate (R01001, EC 4.4.1.1). Catalysed by cystathionine gamma-lyase: AM218_01800.

[Phosphate acetyltransferase-acetate kinase pathway, acetyl-CoA => acetate (module M00579, complete in this genome)]
1) Acetyl-CoA <=> Acetyl phosphate. Acetyl-CoA + Orthophosphate <=> CoA + Acetyl phosphate (R00230, EC 2.3.1.8). Catalysed by phosphate acetyltransferase: AM218_09680.
2) Acetyl phosphate <=> Acetate. ATP + Acetate <=> ADP + Acetyl phosphate (R00315, EC 2.7.2.1). Catalysed by acetate kinase: AM218_09685.

[GDP-L-Fuc biosynthesis, GDP-Man => GDP-L-Fuc (module M01016, complete in this genome)]
1) GDP-mannose <=> GDP-4-dehydro-6-deoxy-D-mannose. GDP-mannose <=> GDP-4-dehydro-6-deoxy-D-mannose + H2O (R00888, EC 4.2.1.47). Catalysed by GDPmannose 4,6-dehydratase: AM218_08625.
2) GDP-4-dehydro-6-deoxy-D-mannose <=> GDP-L-fucose. GDP-L-fucose + NADP+ <=> GDP-4-dehydro-6-deoxy-D-mannose + NADPH + H+ (R05692, EC 1.1.1.271). Catalysed by GDP-L-fucose synthase: AM218_08630.

[UDP-GlcA/GalA biosynthesis, UDP-Glc => UDP-GlcA => UDP-GalA (module M00999, complete in this genome)]
1) UDP-glucose <=> UDP-glucuronate. UDP-glucose + H2O + 2 NAD+ <=> UDP-glucuronate + 2 NADH + 2 H+ (R00286, EC 1.1.1.22). Catalysed by UDPglucose 6-dehydrogenase: AM218_10495.
2) UDP-glucuronate <=> UDP-D-galacturonate (R01385, EC 5.1.3.6). Catalysed by UDP-glucuronate 4-epimerase: AM218_06210.

[beta-Oxidation (module M00087, partly present)]
1) Palmitoyl-CoA <=> trans-Hexadec-2-enoyl-CoA. Reaction R01279. No gene is listed for this step.
2) trans-Hexadec-2-enoyl-CoA <=> (S)-3-Hydroxyhexadecanoyl-CoA. (S)-3-Hydroxyhexadecanoyl-CoA <=> trans-Hexadec-2-enoyl-CoA + H2O (R04738, EC 4.2.1.17). Catalysed by enoyl-CoA hydratase: AM218_07355.
3) (S)-3-Hydroxyhexadecanoyl-CoA <=> 3-Oxopalmitoyl-CoA. (S)-3-Hydroxyhexadecanoyl-CoA + NAD+ <=> 3-Oxopalmitoyl-CoA + NADH + H+ (R04737, EC 1.1.1.35). Catalysed by 3-hydroxyacyl-CoA dehydrogenase: AM218_12360.
4) 3-Oxopalmitoyl-CoA <=> Tetradecanoyl-CoA + Acetyl-CoA. Tetradecanoyl-CoA + Acetyl-CoA <=> CoA + 3-Oxopalmitoyl-CoA (R03991, EC 2.3.1.16). Catalysed by acetyl-CoA acyltransferase: AM218_12355.
5) Tetradecanoyl-CoA <=> trans-Tetradec-2-enoyl-CoA. Reaction R03990. No gene is listed for this step.
6) trans-Tetradec-2-enoyl-CoA <=> (S)-3-Hydroxytetradecanoyl-CoA. (S)-3-Hydroxytetradecanoyl-CoA <=> trans-Tetradec-2-enoyl-CoA + H2O (R04740, EC 4.2.1.17). Catalysed by enoyl-CoA hydratase: AM218_07355.
7) (S)-3-Hydroxytetradecanoyl-CoA <=> 3-Oxotetradecanoyl-CoA. (S)-3-Hydroxytetradecanoyl-CoA + NAD+ <=> 3-Oxotetradecanoyl-CoA + NADH (R04739, EC 1.1.1.35). Catalysed by 3-hydroxyacyl-CoA dehydrogenase: AM218_12360.
8) 3-Oxotetradecanoyl-CoA <=> Lauroyl-CoA + Acetyl-CoA. Lauroyl-CoA + Acetyl-CoA <=> CoA + 3-Oxotetradecanoyl-CoA (R03858, EC 2.3.1.16). Catalysed by acetyl-CoA acyltransferase: AM218_12355.
9) Lauroyl-CoA <=> 2-trans-Dodecenoyl-CoA. Reaction R03857. No gene is listed for this step.
10) 2-trans-Dodecenoyl-CoA <=> (S)-3-Hydroxydodecanoyl-CoA. (S)-3-Hydroxydodecanoyl-CoA <=> 2-trans-Dodecenoyl-CoA + H2O (R04170, EC 4.2.1.17). Catalysed by enoyl-CoA hydratase: AM218_07355.
11) (S)-3-Hydroxydodecanoyl-CoA <=> 3-Oxododecanoyl-CoA. (S)-3-Hydroxydodecanoyl-CoA + NAD+ <=> 3-Oxododecanoyl-CoA + NADH + H+ (R04741, EC 1.1.1.35). Catalysed by 3-hydroxyacyl-CoA dehydrogenase: AM218_12360.
12) 3-Oxododecanoyl-CoA <=> Decanoyl-CoA + Acetyl-CoA. Decanoyl-CoA + Acetyl-CoA <=> CoA + 3-Oxododecanoyl-CoA (R04742, EC 2.3.1.16). Catalysed by acetyl-CoA acyltransferase: AM218_12355.
13) Decanoyl-CoA <=> trans-Dec-2-enoyl-CoA. Reaction R04754. No gene is listed for this step.
14) trans-Dec-2-enoyl-CoA <=> (S)-Hydroxydecanoyl-CoA. (S)-Hydroxydecanoyl-CoA <=> trans-Dec-2-enoyl-CoA + H2O (R04744, EC 4.2.1.17). Catalysed by enoyl-CoA hydratase: AM218_07355.
15) (S)-Hydroxydecanoyl-CoA <=> 3-Oxodecanoyl-CoA. (S)-Hydroxydecanoyl-CoA + NAD+ <=> 3-Oxodecanoyl-CoA + NADH + H+ (R04743, EC 1.1.1.35). Catalysed by 3-hydroxyacyl-CoA dehydrogenase: AM218_12360.
16) 3-Oxodecanoyl-CoA <=> Octanoyl-CoA + Acetyl-CoA. Octanoyl-CoA + Acetyl-CoA <=> CoA + 3-Oxodecanoyl-CoA (R03778, EC 2.3.1.16). Catalysed by acetyl-CoA acyltransferase: AM218_12355.
17) Octanoyl-CoA <=> trans-Oct-2-enoyl-CoA. Reaction R03777. No gene is listed for this step.
18) trans-Oct-2-enoyl-CoA <=> (S)-3-Hydroxyoctanoyl-CoA. (S)-3-Hydroxyoctanoyl-CoA <=> trans-Oct-2-enoyl-CoA + H2O (R04746, EC 4.2.1.17). Catalysed by enoyl-CoA hydratase: AM218_07355.
19) (S)-3-Hydroxyoctanoyl-CoA <=> 3-Oxooctanoyl-CoA. (S)-3-Hydroxyoctanoyl-CoA + NAD+ <=> 3-Oxooctanoyl-CoA + NADH + H+ (R04745, EC 1.1.1.35). Catalysed by 3-hydroxyacyl-CoA dehydrogenase: AM218_12360.
20) 3-Oxooctanoyl-CoA <=> Hexanoyl-CoA + Acetyl-CoA. Hexanoyl-CoA + Acetyl-CoA <=> CoA + 3-Oxooctanoyl-CoA (R04747, EC 2.3.1.16). Catalysed by acetyl-CoA acyltransferase: AM218_12355.
21) Hexanoyl-CoA <=> trans-Hex-2-enoyl-CoA. Reaction R04751. No gene is listed for this step.
22) trans-Hex-2-enoyl-CoA <=> (S)-Hydroxyhexanoyl-CoA. (S)-Hydroxyhexanoyl-CoA <=> trans-Hex-2-enoyl-CoA + H2O (R04749, EC 4.2.1.17). Catalysed by enoyl-CoA hydratase: AM218_07355.
23) (S)-Hydroxyhexanoyl-CoA <=> 3-Oxohexanoyl-CoA. (S)-Hydroxyhexanoyl-CoA + NAD+ <=> 3-Oxohexanoyl-CoA + NADH + H+ (R04748, EC 1.1.1.35). Catalysed by 3-hydroxyacyl-CoA dehydrogenase: AM218_12360.
24) 3-Oxohexanoyl-CoA <=> Butanoyl-CoA + Acetyl-CoA. Acetyl-CoA + Butanoyl-CoA <=> CoA + 3-Oxohexanoyl-CoA (R01177, EC 2.3.1.16, 2.3.1.9). Catalysed by acetyl-CoA C-acetyltransferase: AM218_07680; acetyl-CoA acyltransferase: AM218_12355.
25) Butanoyl-CoA <=> Crotonoyl-CoA. Reaction R01175. No gene is listed for this step.
26) Crotonoyl-CoA <=> (S)-3-Hydroxybutanoyl-CoA. (S)-3-Hydroxybutanoyl-CoA <=> Crotonoyl-CoA + H2O (R03026, EC 4.2.1.150, 4.2.1.17). Catalysed by enoyl-CoA hydratase: AM218_07355; short-chain-enoyl-CoA hydratase: AM218_00295, AM218_02120.
27) (S)-3-Hydroxybutanoyl-CoA <=> Acetoacetyl-CoA. (S)-3-Hydroxybutanoyl-CoA + NAD+ <=> Acetoacetyl-CoA + NADH + H+ (R01975, EC 1.1.1.35). Catalysed by 3-hydroxyacyl-CoA dehydrogenase: AM218_12360.
28) Acetoacetyl-CoA <=> Acetyl-CoA. 2 Acetyl-CoA <=> CoA + Acetoacetyl-CoA (R00238, EC 2.3.1.16, 2.3.1.9). Catalysed by acetyl-CoA C-acetyltransferase: AM218_07680; acetyl-CoA acyltransferase: AM218_12355.

[De novo purine biosynthesis, PRPP + glutamine => IMP (module M00048, partly present)]
1) 5-Phospho-alpha-D-ribose 1-diphosphate + L-Glutamine <=> 5-Phosphoribosylamine. 5-Phosphoribosylamine + Diphosphate + L-Glutamate <=> L-Glutamine + 5-Phospho-alpha-D-ribose 1-diphosphate + H2O (R01072, EC 2.4.2.14). Catalysed by amidophosphoribosyltransferase: AM218_16040.
2) 5-Phosphoribosylamine <=> 5'-Phosphoribosylglycinamide. ATP + 5-Phosphoribosylamine + Glycine <=> ADP + Orthophosphate + 5'-Phosphoribosylglycinamide (R04144, EC 6.3.4.13). Catalysed by phosphoribosylamine---glycine ligase: AM218_16030.
3) 5'-Phosphoribosylglycinamide <=> 5'-Phosphoribosyl-N-formylglycinamide. Reaction R04325 or R06974. No gene is listed for this step.
4) 5'-Phosphoribosyl-N-formylglycinamide <=> 2-(Formamido)-N1-(5'-phosphoribosyl)acetamidine. ATP + 5'-Phosphoribosyl-N-formylglycinamide + L-Glutamine + H2O <=> ADP + Orthophosphate + 2-(Formamido)-N1-(5'-phosphoribosyl)acetamidine + L-Glutamate (R04463, EC 6.3.5.3). Catalysed by phosphoribosylformylglycinamidine synthase subunit PurQ / glutaminase: AM218_16010; phosphoribosylformylglycinamidine synthase subunit PurSL: AM218_16005.
5) 2-(Formamido)-N1-(5'-phosphoribosyl)acetamidine <=> Aminoimidazole ribotide. ATP + 2-(Formamido)-N1-(5'-phosphoribosyl)acetamidine <=> ADP + Orthophosphate + Aminoimidazole ribotide (R04208, EC 6.3.3.1). Catalysed by phosphoribosylformylglycinamidine cyclo-ligase: AM218_16045.
6) Aminoimidazole ribotide <=> 5-Carboxyamino-1-(5-phospho-D-ribosyl)imidazole. ATP + Aminoimidazole ribotide + HCO3- <=> ADP + Orthophosphate + 5-Carboxyamino-1-(5-phospho-D-ribosyl)imidazole (R07404, EC 6.3.4.18). Catalysed by 5-(carboxyamino)imidazole ribonucleotide synthase: AM218_04535.
7) 5-Carboxyamino-1-(5-phospho-D-ribosyl)imidazole <=> 1-(5-Phospho-D-ribosyl)-5-amino-4-imidazolecarboxylate (R07405, EC 5.4.99.18). Catalysed by 5-(carboxyamino)imidazole ribonucleotide mutase: AM218_04540, AM218_09730.
8) 1-(5-Phospho-D-ribosyl)-5-amino-4-imidazolecarboxylate <=> 1-(5'-Phosphoribosyl)-5-amino-4-(N-succinocarboxamide)-imidazole. ATP + 1-(5-Phospho-D-ribosyl)-5-amino-4-imidazolecarboxylate + L-Aspartate <=> ADP + Orthophosphate + 1-(5'-Phosphoribosyl)-5-amino-4-(N-succinocarboxamide)-imidazole (R04591, EC 6.3.2.6). Catalysed by phosphoribosylaminoimidazole-succinocarboxamide synthase: AM218_16015.
9) 1-(5'-Phosphoribosyl)-5-amino-4-(N-succinocarboxamide)-imidazole <=> 1-(5'-Phosphoribosyl)-5-amino-4-imidazolecarboxamide. 1-(5'-Phosphoribosyl)-5-amino-4-(N-succinocarboxamide)-imidazole <=> Fumarate + 1-(5'-Phosphoribosyl)-5-amino-4-imidazolecarboxamide (R04559, EC 4.3.2.2). Catalysed by adenylosuccinate lyase: AM218_03250.
10) 1-(5'-Phosphoribosyl)-5-amino-4-imidazolecarboxamide <=> 1-(5'-Phosphoribosyl)-5-formamido-4-imidazolecarboxamide. 10-Formyltetrahydrofolate + 1-(5'-Phosphoribosyl)-5-amino-4-imidazolecarboxamide <=> Tetrahydrofolate + 1-(5'-Phosphoribosyl)-5-formamido-4-imidazolecarboxamide (R04560, EC 2.1.2.3). Catalysed by phosphoribosylaminoimidazolecarboxamide formyltransferase / IMP cyclohydrolase: AM218_11865.
11) 1-(5'-Phosphoribosyl)-5-formamido-4-imidazolecarboxamide <=> IMP. IMP + H2O <=> 1-(5'-Phosphoribosyl)-5-formamido-4-imidazolecarboxamide (R01127, EC 3.5.4.10). Catalysed by phosphoribosylaminoimidazolecarboxamide formyltransferase / IMP cyclohydrolase: AM218_11865.

[KDO2-lipid A biosynthesis, Raetz pathway, LpxL-LpxM type (module M00060, partly present)]
1) UDP-N-acetyl-alpha-D-glucosamine <=> UDP-3-O-(3-hydroxytetradecanoyl)-N-acetylglucosamine. (3R)-3-Hydroxytetradecanoyl-[acyl-carrier protein] + UDP-N-acetyl-alpha-D-glucosamine <=> Acyl-carrier protein + UDP-3-O-(3-hydroxytetradecanoyl)-N-acetylglucosamine (R04567, EC 2.3.1.129). Catalysed by UDP-N-acetylglucosamine acyltransferase: AM218_07155.
2) UDP-3-O-(3-hydroxytetradecanoyl)-N-acetylglucosamine <=> UDP-3-O-(3-hydroxytetradecanoyl)-D-glucosamine. UDP-3-O-(3-hydroxytetradecanoyl)-N-acetylglucosamine + H2O <=> UDP-3-O-(3-hydroxytetradecanoyl)-D-glucosamine + Acetate (R04587, EC 3.5.1.108). Catalysed by UDP-3-O-[3-hydroxymyristoyl] N-acetylglucosamine deacetylase / 3-hydroxyacyl-[acyl-carrier-protein] dehydratase: AM218_07150.
3) UDP-3-O-(3-hydroxytetradecanoyl)-D-glucosamine <=> UDP-2,3-bis(3-hydroxytetradecanoyl)glucosamine. UDP-3-O-(3-hydroxytetradecanoyl)-D-glucosamine + (3R)-3-Hydroxytetradecanoyl-[acyl-carrier protein] <=> UDP-2,3-bis(3-hydroxytetradecanoyl)glucosamine + Acyl-carrier protein (R04550, EC 2.3.1.191). Catalysed by UDP-3-O-[3-hydroxymyristoyl] glucosamine N-acyltransferase: AM218_07145.
4) UDP-2,3-bis(3-hydroxytetradecanoyl)glucosamine <=> Lipid X. UDP-2,3-bis(3-hydroxytetradecanoyl)glucosamine + H2O <=> UMP + Lipid X (R04549, EC 3.6.1.54). Catalysed by UDP-2,3-diacylglucosamine hydrolase: AM218_01640.
5) UDP-2,3-bis(3-hydroxytetradecanoyl)glucosamine + Lipid X <=> Lipid A disaccharide. UDP-2,3-bis(3-hydroxytetradecanoyl)glucosamine + Lipid X <=> UDP + Lipid A disaccharide (R04606, EC 2.4.1.182). Catalysed by lipid-A-disaccharide synthase: AM218_03135.
6) Lipid A disaccharide <=> 2,3,2'3'-Tetrakis(3-hydroxytetradecanoyl)-D-glucosaminyl-1,6-beta-D-glucosamine 1,4'-bisphosphate. ATP + Lipid A disaccharide <=> ADP + 2,3,2'3'-Tetrakis(3-hydroxytetradecanoyl)-D-glucosaminyl-1,6-beta-D-glucosamine 1,4'-bisphosphate (R04657, EC 2.7.1.130). Catalysed by tetraacyldisaccharide 4'-kinase: AM218_05730.
7) 2,3,2'3'-Tetrakis(3-hydroxytetradecanoyl)-D-glucosaminyl-1,6-beta-D-glucosamine 1,4'-bisphosphate <=> 3-Deoxy-D-manno-octulosonyl-lipid IV(A). 2,3,2'3'-Tetrakis(3-hydroxytetradecanoyl)-D-glucosaminyl-1,6-beta-D-glucosamine 1,4'-bisphosphate + CMP-3-deoxy-D-manno-octulosonate <=> 3-Deoxy-D-manno-octulosonyl-lipid IV(A) + CMP (R04658, EC 2.4.99.12). Catalysed by 3-deoxy-D-manno-octulosonic-acid transferase: AM218_07370.
8) 3-Deoxy-D-manno-octulosonyl-lipid IV(A) <=> KDO2-lipid IVA. 3-Deoxy-D-manno-octulosonyl-lipid IV(A) + CMP-3-deoxy-D-manno-octulosonate <=> KDO2-lipid IVA + CMP (R05074, EC 2.4.99.13). Catalysed by 3-deoxy-D-manno-octulosonic-acid transferase: AM218_07370.
9) KDO2-lipid IVA <=> Lauroyl-KDO2-lipid IV(A). Dodecanoyl-[acyl-carrier protein] + KDO2-lipid IVA <=> Lauroyl-KDO2-lipid IV(A) + Acyl-carrier protein (R05146, EC 2.3.1.241). Catalysed by Kdo2-lipid IVA lauroyltransferase/acyltransferase: AM218_10115.
10) Lauroyl-KDO2-lipid IV(A) <=> KDO2-lipid A. Reaction R05075. No gene is listed for this step.

[Glycolysis (Embden-Meyerhof pathway), glucose => pyruvate (module M00001, partly present)]
1) alpha-D-Glucose <=> alpha-D-Glucose 6-phosphate. Reaction R01786 or R02189 or R09085. No gene is listed for this step.
2) alpha-D-Glucose 6-phosphate <=> D-Fructose 6-phosphate (R13199, EC 5.3.1.9). Catalysed by glucose/mannose-6-phosphate isomerase: AM218_12885.
3) D-Fructose 6-phosphate <=> D-Fructose 1,6-bisphosphate. ATP + D-Fructose 6-phosphate <=> ADP + D-Fructose 1,6-bisphosphate (R00756, EC 2.7.1.11). Catalysed by 6-phosphofructokinase 1: AM218_04790.
4) D-Fructose 1,6-bisphosphate <=> Glycerone phosphate + D-Glyceraldehyde 3-phosphate. Reaction R01068 (AM218_10630, AM218_01820), as in step 7 of module M00003.
5) Glycerone phosphate <=> D-Glyceraldehyde 3-phosphate. Reaction R01015 (AM218_12200), as in step 6 of module M00003.
